Fatty acid synthesis in Klebsiella pneumoniae hvKP1
Subsystem of AGORA2 Klebsiella pneumoniae hvKP1, a genome-scale metabolic model of Klebsiella pneumoniae hvKP1, version 2.01. It holds 137 reactions and 19 genes.
Reactions are grouped by the subsystem they have in other AGORA2 strains.

reaction | equation | compartment | EC | gene rule | PMID
acyl-CoA dehydrogenase (hexanoyl-CoA) | FAD + Hexanoyl-CoA (n-C6:0CoA) <=> FADH2 + trans-Hex-2-enoyl-CoA | cytoplasm | 1.3.99.3 | WP_004223003.1 or G057_RS06495 | -
acyl-CoA dehydrogenase (octanoyl-CoA) | FAD + Octanoyl-CoA (n-C8:0CoA) <=> FADH2 + trans-Oct-2-enoyl-CoA | cytoplasm | 1.3.3.6, 1.3.8.7, 1.3.8.8 | G057_RS06495 or WP_004223003.1 | -
3-hydroxyacyl-CoA dehydratase (3-hydroxyoctanoyl-CoA) | (S)-3-Hydroxyoctanoyl-CoA <=> H2O + trans-Oct-2-enoyl-CoA | cytoplasm | 4.2.1.17 | G057_RS08565 or G057_RS05210 | -
acyl-CoA dehydrogenase (decanoyl-CoA) | Decanoyl-CoA (n-C10:0CoA) + FAD <=> trans-Dec-2-enoyl-CoA + FADH2 | cytoplasm | 1.3.99.3 | WP_004223003.1 or G057_RS06495 | -
3-hydroxyacyl-CoA dehydratase (3-hydroxydecanoyl-CoA) | (S)-3-Hydroxydecanoyl-CoA <=> trans-Dec-2-enoyl-CoA + H2O | cytoplasm | 4.2.1.17 | G057_RS08565 or G057_RS05210 | -
acyl-CoA dehydrogenase (dodecanoyl-CoA) | Dodecanoyl-CoA (n-C12:0CoA) + FAD <=> trans-Dodec-2-enoyl-CoA + FADH2 | cytoplasm | 1.3.3.6, 1.3.8.7, 1.3.8.8 | G057_RS06495 or WP_004223003.1 | -
3-hydroxyacyl-CoA dehydratase (3-hydroxydodecanoyl-CoA) | (S)-3-Hydroxydodecanoyl-CoA <=> trans-Dodec-2-enoyl-CoA + H2O | cytoplasm | 4.2.1.17 | G057_RS08565 or G057_RS05210 | -
10-methyl-trans-undec-2-enoyl-ACPNAD+ oxidoreductase (A-specific) | 10-methyl-trans-undec-2-enoyl-ACP + H+ + NADH => 10-methyl-undecanoyl-ACP + NAD+ | cytoplasm | 1.3.1.9 | G057_RS20595 | -
10-methyl-undecanoyl-ACPmalonyl-[acyl-carrier-protein] C-acyltransferase (decarboxylating) | 10-methyl-undecanoyl-ACP + H+ + Malonyl-[acyl-carrier protein] => 12-methyl-3-oxo-tridecanoyl-ACP + acyl carrier protein + CO2 | cytoplasm | 2.3.1.41 | G057_RS04255 and G057_RS04275 | -
12-methyl-3-oxo-tridecanoyl-ACPNADP+ oxidoreductase | 12-methyl-3-oxo-tridecanoyl-ACP + H+ + NADPH <=> 12-methyl-3-hydroxy-tridecanoyl-ACP + NADP+ | cytoplasm | 1.1.1.100 | G057_RS10290 or G057_RS04265 or G057_RS14080 or G057_RS06060 or G057_RS19835 | -
Fatty-acyl-ACP synthase (n-C14:0ACP), reversed | acyl carrier protein + CO2 + H2O + Myristoyl-ACP (n-C14:0ACP) + 2 NADP+ => Dodecanoyl-ACP (n-C12:0ACP) + 3 H+ + Malonyl-[acyl-carrier protein] + 2 NADPH | cytoplasm | - | - | -
3-oxoacyl-[acyl-carrier-protein] synthase (n-C14:0) | Dodecanoyl-ACP (n-C12:0ACP) + H+ + Malonyl-[acyl-carrier protein] => 3-Oxotetradecanoyl-[acyl-carrier protein] + acyl carrier protein + CO2 | cytoplasm | 2.3.1.41 | (G057_RS04255 and G057_RS04275) or G057_RS05160 | -
3-oxoacyl-[acyl-carrier-protein] reductase (n-C14:0) | 3-Oxotetradecanoyl-[acyl-carrier protein] + H+ + NADPH <=> (R)-3-Hydroxytetradecanoyl-[acyl-carrier protein] + NADP+ | cytoplasm | 1.1.1.100 | G057_RS19835 or G057_RS10290 or G057_RS04265 or G057_RS06060 or G057_RS14080 | -
3-hydroxyacyl-[acyl-carrier-protein] dehydratase (n-C14:0) | (R)-3-Hydroxytetradecanoyl-[acyl-carrier protein] => H2O + trans-Tetradec-2-enoyl-[acyl-carrier protein] | cytoplasm | 4.2.1.59 | - | -
enoyl-[acyl-carrier-protein] reductase (NADH) (n-C14:0) | H+ + NADH + trans-Tetradec-2-enoyl-[acyl-carrier protein] => Myristoyl-ACP (n-C14:0ACP) + NAD+ | cytoplasm | 1.3.1.9 | G057_RS20595 | -
3-oxoacyl-[acyl-carrier-protein] synthase (n-C16:0) | H+ + Malonyl-[acyl-carrier protein] + Myristoyl-ACP (n-C14:0ACP) => 3-Oxohexadecanoyl-[acyl-carrier protein] + acyl carrier protein + CO2 | cytoplasm | 2.3.1.41 | (G057_RS04255 and G057_RS04275) or G057_RS05160 | -
3-oxoacyl-[acyl-carrier-protein] reductase (n-C16:0) | 3-Oxohexadecanoyl-[acyl-carrier protein] + H+ + NADPH <=> R-3-hydroxypalmitoyl-[acyl-carrier protein] + NADP+ | cytoplasm | 1.1.1.100 | G057_RS19835 or G057_RS14080 or G057_RS06060 or G057_RS04265 or G057_RS10290 | -
3-oxoacyl-[acyl-carrier-protein] synthase (n-C10:0) | H+ + Malonyl-[acyl-carrier protein] + Octanoyl-ACP (n-C8:0ACP) => 3-Oxodecanoyl-[acyl-carrier protein] + acyl carrier protein + CO2 | cytoplasm | 2.3.1.41 | (G057_RS04255 and G057_RS04275) or G057_RS05160 | -
3-oxoacyl-[acyl-carrier-protein] reductase (n-C10:0) | 3-Oxodecanoyl-[acyl-carrier protein] + H+ + NADPH <=> (R)-3-Hydroxydecanoyl-[acyl-carrier protein] + NADP+ | cytoplasm | 1.1.1.100 | G057_RS19835 or G057_RS10290 or G057_RS04265 or G057_RS06060 or G057_RS14080 | -
3-hydroxyacyl-[acyl-carrier-protein] dehydratase (n-C10:0) | (R)-3-Hydroxydecanoyl-[acyl-carrier protein] => H2O + trans-Dec-2-enoyl-[acyl-carrier protein] | cytoplasm | 4.2.1.59 | - | -
enoyl-[acyl-carrier-protein] reductase (NADH) (n-C10:0) | H+ + NADH + trans-Dec-2-enoyl-[acyl-carrier protein] => Decanoyl-ACP (n-C10:0ACP) + NAD+ | cytoplasm | 1.3.1.9 | G057_RS20595 | -
3-oxoacyl-[acyl-carrier-protein] synthase (n-C12:0) | Decanoyl-ACP (n-C10:0ACP) + H+ + Malonyl-[acyl-carrier protein] => 3-Oxododecanoyl-[acyl-carrier protein] + acyl carrier protein + CO2 | cytoplasm | 2.3.1.41 | (G057_RS04275 and G057_RS04255) or G057_RS05160 | -
3-oxoacyl-[acyl-carrier-protein] reductase (n-C12:0) | 3-Oxododecanoyl-[acyl-carrier protein] + H+ + NADPH <=> (R)-3-Hydroxydodecanoyl-[acyl-carrier protein] + NADP+ | cytoplasm | 1.1.1.100 | G057_RS04265 or G057_RS10290 or G057_RS06060 or G057_RS14080 or G057_RS19835 | -
3-hydroxyacyl-[acyl-carrier-protein] dehydratase (n-C12:0) | (R)-3-Hydroxydodecanoyl-[acyl-carrier protein] => H2O + trans-Dodec-2-enoyl-[acyl-carrier protein] | cytoplasm | 4.2.1.59 | - | -
enoyl-[acyl-carrier-protein] reductase (NADH) (n-C12:0) | H+ + NADH + trans-Dodec-2-enoyl-[acyl-carrier protein] => Dodecanoyl-ACP (n-C12:0ACP) + NAD+ | cytoplasm | 1.3.1.9 | G057_RS20595 | -
10-methyl-dodecanoyl-ACPmalonyl-[acyl-carrier-protein] C-acyltransferase (decarboxylating) | 10-methyl-dodecanoyl-ACP + H+ + Malonyl-[acyl-carrier protein] => 12-methyl-3-oxo-tetra-decanoyl-ACP + acyl carrier protein + CO2 | cytoplasm | 2.3.1.41 | G057_RS04275 and G057_RS04255 | -
12-methyl-3-oxo-tetra-decanoyl-ACPNADP+ oxidoreductase | 12-methyl-3-oxo-tetra-decanoyl-ACP + H+ + NADPH <=> 12-methyl-3-hydroxy-tetra-decanoyl-ACP + NADP+ | cytoplasm | 1.1.1.100 | G057_RS19835 or G057_RS10290 or G057_RS04265 or G057_RS06060 or G057_RS14080 | -
12-methyl-3-hydroxy-tetra-decanoyl-ACP hydro-lyase | 12-methyl-3-hydroxy-tetra-decanoyl-ACP => 12-methyl-trans-tetra-dec-2-enoyl-ACP + H2O | cytoplasm | 4.2.1.59 | - | -
12-methyl-trans-tetra-dec-2-enoyl-ACPNAD+ oxidoreductase (A-specific) | 12-methyl-trans-tetra-dec-2-enoyl-ACP + H+ + NADH => 12-methyl-tetra-decanoyl-ACP + NAD+ | cytoplasm | 1.3.1.9 | G057_RS20595 | -
12-methyl-tetra-decanoyl-ACPmalonyl-[acyl-carrier-protein] C-acyltransferase (decarboxylating) | 12-methyl-tetra-decanoyl-ACP + H+ + Malonyl-[acyl-carrier protein] => 14-methyl-3-oxo-hexa-decanoyl-ACP + acyl carrier protein + CO2 | cytoplasm | 2.3.1.41 | G057_RS04275 and G057_RS04255 | -
14-methyl-3-oxo-hexa-decanoyl-ACPNADP+ oxidoreductase | 14-methyl-3-oxo-hexa-decanoyl-ACP + H+ + NADPH <=> 14-methyl-3-hydroxy-hexa-decanoyl-ACP + NADP+ | cytoplasm | 1.1.1.100 | G057_RS06060 or G057_RS14080 or G057_RS04265 or G057_RS10290 or G057_RS19835 | -
14-methyl-3-hydroxy-hexa-decanoyl-ACP hydro-lyase | 14-methyl-3-hydroxy-hexa-decanoyl-ACP => 14-methyl-trans-hexa-dec-2-enoyl-ACP + H2O | cytoplasm | 4.2.1.59 | - | -
14-methyl-trans-hexa-dec-2-enoyl-ACPNAD+ oxidoreductase (A-specific) | 14-methyl-trans-hexa-dec-2-enoyl-ACP + H+ + NADH => 14-methyl-hexa-decanoyl-ACP + NAD+ | cytoplasm | 1.3.1.9 | G057_RS20595 | -
11-methyl-dodecanoyl-ACPmalonyl-[acyl-carrier-protein] C-acyltransferase (decarboxylating) | 11-methyl-dodecanoyl-ACP + H+ + Malonyl-[acyl-carrier protein] => 13-methyl-3-oxo-tetra-decanoyl-ACP + acyl carrier protein + CO2 | cytoplasm | 2.3.1.41 | G057_RS04255 and G057_RS04275 | -
13-methyl-3-oxo-tetra-decanoyl-ACPNADP+ oxidoreductase | 13-methyl-3-oxo-tetra-decanoyl-ACP + H+ + NADPH <=> 13-methyl-3-hydroxy-tetra-decanoyl-ACP + NADP+ | cytoplasm | 1.1.1.100 | G057_RS14080 or G057_RS06060 or G057_RS10290 or G057_RS04265 or G057_RS19835 | -
13-methyl-3-hydroxy-tetra-decanoyl-ACP hydro-lyase | 13-methyl-3-hydroxy-tetra-decanoyl-ACP => 13-methyl-trans-tetra-dec-2-enoyl-ACP + H2O | cytoplasm | 4.2.1.59 | - | -
13-methyl-trans-tetra-dec-2-enoyl-ACPNAD+ oxidoreductase (A-specific) | 13-methyl-trans-tetra-dec-2-enoyl-ACP + H+ + NADH => 13-methyl-tetra-decanoyl-ACP + NAD+ | cytoplasm | 1.3.1.9 | G057_RS20595 | -
13-methyl-tetra-decanoyl-ACPmalonyl-[acyl-carrier-protein] C-acyltransferase (decarboxylating) | 13-methyl-tetra-decanoyl-ACP + H+ + Malonyl-[acyl-carrier protein] => 15-methyl-3-oxo-hexa-decanoyl-ACP + acyl carrier protein + CO2 | cytoplasm | 2.3.1.41 | G057_RS04255 and G057_RS04275 | -
15-methyl-3-oxo-hexa-decanoyl-ACPNADP+ oxidoreductase | 15-methyl-3-oxo-hexa-decanoyl-ACP + H+ + NADPH <=> 15-methyl-3-hydroxy-hexa-decanoyl-ACP + NADP+ | cytoplasm | 1.1.1.100 | G057_RS06060 or G057_RS14080 or G057_RS10290 or G057_RS04265 or G057_RS19835 | -
15-methyl-3-hydroxy-hexa-decanoyl-ACP hydro-lyase | 15-methyl-3-hydroxy-hexa-decanoyl-ACP => 15-methyl-trans-hexa-dec-2-enoyl-ACP + H2O | cytoplasm | 4.2.1.59 | - | -
15-methyl-trans-hexa-dec-2-enoyl-ACPNAD+ oxidoreductase (A-specific) | 15-methyl-trans-hexa-dec-2-enoyl-ACP + H+ + NADH => 15-methyl-hexa-decanoyl-ACP + NAD+ | cytoplasm | 1.3.1.9 | G057_RS20595 | -
12-methyl-tridecanoyl-ACPmalonyl-[acyl-carrier-protein] C-acyltransferase (decarboxylating) | 12-methyl-tridecanoyl-ACP + H+ + Malonyl-[acyl-carrier protein] => 14-methyl-3-oxo-pentadecanoyl-ACP + acyl carrier protein + CO2 | cytoplasm | 2.3.1.41 | G057_RS04275 and G057_RS04255 | -
14-methyl-3-oxo-pentadecanoyl-ACPNADP+ oxidoreductase | 14-methyl-3-oxo-pentadecanoyl-ACP + H+ + NADPH <=> 14-methyl-3-hydroxy-pentadecanoyl-ACP + NADP+ | cytoplasm | 1.1.1.100 | G057_RS10290 or G057_RS04265 or G057_RS06060 or G057_RS14080 or G057_RS19835 | -
3-oxoacyl-[acyl-carrier-protein] synthase (n-C18:0) | H+ + Malonyl-[acyl-carrier protein] + Palmitoyl-ACP (n-C16:0ACP) => 3-Oxooctadecanoyl-[acyl-carrier protein] + acyl carrier protein + CO2 | cytoplasm | 2.3.1.41 | G057_RS04275 and G057_RS04255 | -
3-oxoacyl-[acyl-carrier-protein] reductase (n-C18:0) | 3-Oxooctadecanoyl-[acyl-carrier protein] + H+ + NADPH <=> (R)-3-Hydroxyoctadecanoyl-[acyl-carrier protein] + NADP+ | cytoplasm | 1.1.1.100 | G057_RS19835 or G057_RS10290 or G057_RS04265 or G057_RS14080 or G057_RS06060 | -
3-hydroxyacyl-[acyl-carrier-protein] dehydratase (n-C18:0) | (R)-3-Hydroxyoctadecanoyl-[acyl-carrier protein] => H2O + trans-octadec-2-enoyl-[acyl-carrier protein] | cytoplasm | 4.2.1.59 | - | -
enoyl-[acyl-carrier-protein] reductase (NADH) (n-C18:0) | H+ + NADH + trans-octadec-2-enoyl-[acyl-carrier protein] => NAD+ + Octadecanoyl-ACP (n-C18:0ACP) | cytoplasm | 1.3.1.9 | G057_RS20595 | -
2-methylpropionyl-ACPmalonyl-[acyl-carrier-protein] C-acyltransferase (decarboxylating) | 2-methylpropionyl-ACP,isobutyryl-ACP + H+ + Malonyl-[acyl-carrier protein] => 4-methyl-3-oxo-pentanoyl-ACP + acyl carrier protein + CO2 | cytoplasm | 2.3.1.41 | G057_RS04275 and G057_RS04255 | -
4-methyl-3-oxo-pentanoyl-ACPNADP+ oxidoreductase | 4-methyl-3-oxo-pentanoyl-ACP + H+ + NADPH <=> 4-methyl-3-hydroxy-pentanoyl-ACP + NADP+ | cytoplasm | 1.1.1.100 | G057_RS19835 or G057_RS04265 or G057_RS10290 or G057_RS06060 or G057_RS14080 | -
3-methylbutanoyl-ACPmalonyl-[acyl-carrier-protein] C-acyltransferase (decarboxylating) | 3-methylbutanoyl-ACP,isovaleryl-ACP + H+ + Malonyl-[acyl-carrier protein] => 5-methyl-3-oxo-hexanoyl-ACP + acyl carrier protein + CO2 | cytoplasm | 2.3.1.41 | G057_RS04255 and G057_RS04275 | -
5-methyl-3-oxo-hexanoyl-ACPNADP+ oxidoreductase | 5-methyl-3-oxo-hexanoyl-ACP + H+ + NADPH <=> 5-methyl-3-hydroxy-hexanoyl-ACP + NADP+ | cytoplasm | 1.1.1.100 | G057_RS19835 or G057_RS14080 or G057_RS06060 or G057_RS10290 or G057_RS04265 | -
5-methyl-3-hydroxy-hexanoyl-ACP hydro-lyase | 5-methyl-3-hydroxy-hexanoyl-ACP => 5-methyl-trans-hex-2-enoyl-ACP + H2O | cytoplasm | 4.2.1.59 | - | -
5-methyl-trans-hex-2-enoyl-ACPNAD+ oxidoreductase (A-specific) | 5-methyl-trans-hex-2-enoyl-ACP + H+ + NADH => 5-methyl-hexanoyl-ACP + NAD+ | cytoplasm | 1.3.1.9 | G057_RS20595 | -
5-methyl-hexanoyl-ACPmalonyl-[acyl-carrier-protein] C-acyltransferase (decarboxylating) | 5-methyl-hexanoyl-ACP + H+ + Malonyl-[acyl-carrier protein] => 7-methyl-3-oxo-octanoyl-ACP + acyl carrier protein + CO2 | cytoplasm | 2.3.1.41 | G057_RS04275 and G057_RS04255 | -
7-methyl-3-oxo-octanoyl-ACPNADP+ oxidoreductase | 7-methyl-3-oxo-octanoyl-ACP + H+ + NADPH <=> 7-methyl-3-hydroxy-octanoyl-ACP + NADP+ | cytoplasm | 1.1.1.100 | G057_RS10290 or G057_RS04265 or G057_RS14080 or G057_RS06060 or G057_RS19835 | -
7-methyl-3-hydroxy-octanoyl-ACP hydro-lyase | 7-methyl-3-hydroxy-octanoyl-ACP => 7-methyl-trans-oct-2-enoyl-ACP + H2O | cytoplasm | 4.2.1.59 | - | -
7-methyl-trans-oct-2-enoyl-ACPNAD+ oxidoreductase (A-specific) | 7-methyl-trans-oct-2-enoyl-ACP + H+ + NADH => 7-methyl-octanoyl-ACP + NAD+ | cytoplasm | 1.3.1.9 | G057_RS20595 | -
7-methyl-octanoyl-ACPmalonyl-[acyl-carrier-protein] C-acyltransferase (decarboxylating) | 7-methyl-octanoyl-ACP + H+ + Malonyl-[acyl-carrier protein] => 9-methyl-3-oxo-decanoyl-ACP + acyl carrier protein + CO2 | cytoplasm | 2.3.1.41 | G057_RS04255 and G057_RS04275 | -
9-methyl-3-oxo-decanoyl-ACPNADP+ oxidoreductase | 9-methyl-3-oxo-decanoyl-ACP + H+ + NADPH <=> 9-methyl-3-hydroxy-decanoyl-ACP + NADP+ | cytoplasm | 1.1.1.100 | G057_RS06060 or G057_RS14080 or G057_RS10290 or G057_RS04265 or G057_RS19835 | -
9-methyl-3-hydroxy-decanoyl-ACP hydro-lyase | 9-methyl-3-hydroxy-decanoyl-ACP => 9-methyl-trans-dec-2-enoyl-ACP + H2O | cytoplasm | 4.2.1.59 | - | -
9-methyl-trans-dec-2-enoyl-ACPNAD+ oxidoreductase (A-specific) | 9-methyl-trans-dec-2-enoyl-ACP + H+ + NADH => 9-methyl-decanoyl-ACP + NAD+ | cytoplasm | 1.3.1.9 | G057_RS20595 | -
9-methyl-decanoyl-ACPmalonyl-[acyl-carrier-protein] C-acyltransferase (decarboxylating) | 9-methyl-decanoyl-ACP + H+ + Malonyl-[acyl-carrier protein] => 11-methyl-3-oxo-dodecanoyl-ACP + acyl carrier protein + CO2 | cytoplasm | 2.3.1.41 | G057_RS04275 and G057_RS04255 | -
11-methyl-3-oxo-dodecanoyl-ACPNADP+ oxidoreductase | 11-methyl-3-oxo-dodecanoyl-ACP + H+ + NADPH <=> 11-methyl-3-hydroxy-dodecanoyl-ACP + NADP+ | cytoplasm | 1.1.1.100 | G057_RS10290 or G057_RS04265 or G057_RS06060 or G057_RS14080 or G057_RS19835 | -
11-methyl-3-hydroxy-dodecanoyl-ACP hydro-lyase | 11-methyl-3-hydroxy-dodecanoyl-ACP => 11-methyl-trans-dodec-2-enoyl-ACP + H2O | cytoplasm | 4.2.1.59 | - | -
11-methyl-trans-dodec-2-enoyl-ACPNAD+ oxidoreductase (A-specific) | 11-methyl-trans-dodec-2-enoyl-ACP + H+ + NADH => 11-methyl-dodecanoyl-ACP + NAD+ | cytoplasm | 1.3.1.9 | G057_RS20595 | -
4-methyl-3-oxo-hexanoyl-ACPmalonyl-[acyl-carrier-protein] C-acyltransferase (decarboxylating) | 2-methylbutanoyl-ACP,2-methylbutyryl-ACP + H+ + Malonyl-[acyl-carrier protein] => 4-methyl-3-oxo-hexanoyl-ACP + acyl carrier protein + CO2 | cytoplasm | 2.3.1.41 | G057_RS04275 and G057_RS04255 | -
4-methyl-3-oxo-hexanoyl-ACPNADP+ oxidoreductase | 4-methyl-3-oxo-hexanoyl-ACP + H+ + NADPH <=> 4-methyl-3-hydroxy-hexanoyl-ACP + NADP+ | cytoplasm | 1.1.1.100 | G057_RS14080 or G057_RS06060 or G057_RS04265 or G057_RS10290 or G057_RS19835 | -
4-methyl-3-hydroxy-hexanoyl-ACP hydro-lyase | 4-methyl-3-hydroxy-hexanoyl-ACP => 4-methyl-trans-hex-2-enoyl-ACP + H2O | cytoplasm | 4.2.1.59 | - | -
4-methyl-trans-hex-2-enoyl-ACPNAD+ oxidoreductase (A-specific) | 4-methyl-trans-hex-2-enoyl-ACP + H+ + NADH => 4-methyl-hexanoyl-ACP + NAD+ | cytoplasm | 1.3.1.9 | G057_RS20595 | -
4-methyl-hexanoyl-ACPmalonyl-[acyl-carrier-protein] C-acyltransferase (decarboxylating) | 4-methyl-hexanoyl-ACP + H+ + Malonyl-[acyl-carrier protein] => 6-methyl-3-oxo-octanoyl-ACP + acyl carrier protein + CO2 | cytoplasm | 2.3.1.41 | G057_RS04275 and G057_RS04255 | -
6-methyl-3-oxo-octanoyl-ACPNADP+ oxidoreductase | 6-methyl-3-oxo-octanoyl-ACP + H+ + NADPH <=> 6-methyl-3-hydroxy-octanoyl-ACP + NADP+ | cytoplasm | 1.1.1.100 | G057_RS10290 or G057_RS04265 or G057_RS14080 or G057_RS06060 or G057_RS19835 | -
6-methyl-3-hydroxy-octanoyl-ACP hydro-lyase | 6-methyl-3-hydroxy-octanoyl-ACP => 6-methyl-trans-oct-2-enoyl-ACP + H2O | cytoplasm | 4.2.1.59 | - | -
6-methyl-trans-oct-2-enoyl-ACPNAD+ oxidoreductase (A-specific) | 6-methyl-trans-oct-2-enoyl-ACP + H+ + NADH => 6-methyl-octanoyl-ACP + NAD+ | cytoplasm | 1.3.1.9 | G057_RS20595 | -
6-methyl-octanoyl-ACPmalonyl-[acyl-carrier-protein] C-acyltransferase (decarboxylating) | 6-methyl-octanoyl-ACP + H+ + Malonyl-[acyl-carrier protein] => 8-methyl-3-oxo-decanoyl-ACP + acyl carrier protein + CO2 | cytoplasm | 2.3.1.41 | G057_RS04255 and G057_RS04275 | -
8-methyl-3-oxo-decanoyl-ACPNADP+ oxidoreductase | 8-methyl-3-oxo-decanoyl-ACP + H+ + NADPH <=> 8-methyl-3-hydroxy-decanoyl-ACP + NADP+ | cytoplasm | 1.1.1.100 | G057_RS19835 or G057_RS10290 or G057_RS04265 or G057_RS06060 or G057_RS14080 | -
8-methyl-3-hydroxy-decanoyl-ACP hydro-lyase | 8-methyl-3-hydroxy-decanoyl-ACP => 8-methyl-trans-dec-2-enoyl-ACP + H2O | cytoplasm | 4.2.1.59 | - | -
8-methyl-trans-dec-2-enoyl-ACPNAD+ oxidoreductase (A-specific) | 8-methyl-trans-dec-2-enoyl-ACP + H+ + NADH => 8-methyl-decanoyl-ACP + NAD+ | cytoplasm | 1.3.1.9 | G057_RS20595 | -
8-methyl-decanoyl-ACPmalonyl-[acyl-carrier-protein] C-acyltransferase (decarboxylating) | 8-methyl-decanoyl-ACP + H+ + Malonyl-[acyl-carrier protein] => 10-methyl-3-oxo-dodecanoyl-ACP + acyl carrier protein + CO2 | cytoplasm | 2.3.1.41 | G057_RS04275 and G057_RS04255 | -
10-methyl-3-oxo-dodecanoyl-ACPNADP+ oxidoreductase | 10-methyl-3-oxo-dodecanoyl-ACP + H+ + NADPH <=> 10-methyl-3-hydroxy-dodecanoyl-ACP + NADP+ | cytoplasm | 1.1.1.100 | G057_RS06060 or G057_RS14080 or G057_RS04265 or G057_RS10290 or G057_RS19835 | -
10-methyl-3-hydroxy-dodecanoyl-ACP hydro-lyase | 10-methyl-3-hydroxy-dodecanoyl-ACP => 10-methyl-trans-dodec-2-enoyl-ACP + H2O | cytoplasm | 4.2.1.59 | - | -
10-methyl-trans-dodec-2-enoyl-ACPNAD+ oxidoreductase (A-specific) | 10-methyl-trans-dodec-2-enoyl-ACP + H+ + NADH => 10-methyl-dodecanoyl-ACP + NAD+ | cytoplasm | 1.3.1.9 | G057_RS20595 | -
4-methyl-pentanoyl-ACPmalonyl-[acyl-carrier-protein] C-acyltransferase (decarboxylating) | 4-methyl-pentanoyl-ACP + H+ + Malonyl-[acyl-carrier protein] => 6-methyl-3-oxo-heptanoyl-ACP + acyl carrier protein + CO2 | cytoplasm | 2.3.1.41 | G057_RS04275 and G057_RS04255 | -
6-methyl-3-oxo-heptanoyl-ACPNADP+ oxidoreductase | 6-methyl-3-oxo-heptanoyl-ACP + H+ + NADPH <=> 6-methyl-3-hydroxy-heptanoyl-ACP + NADP+ | cytoplasm | 1.1.1.100 | G057_RS14080 or G057_RS06060 or G057_RS04265 or G057_RS10290 or G057_RS19835 | -
3-oxoacyl-[acyl-carrier-protein] synthase (n-C6:0) | Butyryl-ACP (n-C4:0ACP) + H+ + Malonyl-[acyl-carrier protein] => 3-Oxohexanoyl-[acyl-carrier protein] + acyl carrier protein + CO2 | cytoplasm | 2.3.1.41 | (G057_RS04255 and G057_RS04275) or G057_RS05160 | -
3-oxoacyl-[acyl-carrier-protein] reductase (n-C6:0) | 3-Oxohexanoyl-[acyl-carrier protein] + H+ + NADPH <=> (R)-3-Hydroxyhexanoyl-[acyl-carrier protein] + NADP+ | cytoplasm | 1.1.1.100 | G057_RS04265 or G057_RS10290 or G057_RS14080 or G057_RS06060 or G057_RS19835 | -
3-hydroxyacyl-[acyl-carrier-protein] dehydratase (n-C6:0) | (R)-3-Hydroxyhexanoyl-[acyl-carrier protein] => H2O + trans-Hex-2-enoyl-[acyl-carrier protein] | cytoplasm | 4.2.1.59 | - | -
enoyl-[acyl-carrier-protein] reductase (NADH) (n-C6:0) | H+ + NADH + trans-Hex-2-enoyl-[acyl-carrier protein] => Hexanoyl-ACP (n-C6:0ACP) + NAD+ | cytoplasm | 1.3.1.9 | G057_RS20595 | -
3-oxoacyl-[acyl-carrier-protein] synthase (n-C8:0) | H+ + Hexanoyl-ACP (n-C6:0ACP) + Malonyl-[acyl-carrier protein] => 3-Oxooctanoyl-[acyl-carrier protein] + acyl carrier protein + CO2 | cytoplasm | 2.3.1.41 | (G057_RS04275 and G057_RS04255) or G057_RS05160 | -
3-oxoacyl-[acyl-carrier-protein] reductase (n-C8:0) | 3-Oxooctanoyl-[acyl-carrier protein] + H+ + NADPH <=> (R)-3-Hydroxyoctanoyl-[acyl-carrier protein] + NADP+ | cytoplasm | 1.1.1.100 | G057_RS06060 or G057_RS14080 or G057_RS04265 or G057_RS10290 or G057_RS19835 | -
3-hydroxyacyl-[acyl-carrier-protein] dehydratase (n-C8:0) | (R)-3-Hydroxyoctanoyl-[acyl-carrier protein] => H2O + trans-Oct-2-enoyl-[acyl-carrier protein] | cytoplasm | 4.2.1.59 | - | -
enoyl-[acyl-carrier-protein] reductase (NADH) (n-C8:0) | H+ + NADH + trans-Oct-2-enoyl-[acyl-carrier protein] => NAD+ + Octanoyl-ACP (n-C8:0ACP) | cytoplasm | 1.3.1.9 | G057_RS20595 | -
6-methyl-heptanoyl-ACPmalonyl-[acyl-carrier-protein] C-acyltransferase (decarboxylating) | 6-methyl-heptanoyl-ACP + H+ + Malonyl-[acyl-carrier protein] => 8-methyl-3-oxo-nonanoyl-ACP + acyl carrier protein + CO2 | cytoplasm | 2.3.1.41 | G057_RS04255 and G057_RS04275 | -
8-methyl-3-oxo-nonanoyl-ACPNADP+ oxidoreductase | 8-methyl-3-oxo-nonanoyl-ACP + H+ + NADPH <=> 8-methyl-3-hydroxy-nonanoyl-ACP + NADP+ | cytoplasm | 1.1.1.100 | G057_RS10290 or G057_RS04265 or G057_RS14080 or G057_RS06060 or G057_RS19835 | -
8-methyl-nonanoyl-ACPmalonyl-[acyl-carrier-protein] C-acyltransferase (decarboxylating) | 8-methyl-nonanoyl-ACP + H+ + Malonyl-[acyl-carrier protein] => 10-methyl-3-oxo-undecanoyl-ACP + acyl carrier protein + CO2 | cytoplasm | 2.3.1.41 | G057_RS04275 and G057_RS04255 | -
10-methyl-3-oxo-undecanoyl-ACPNADP+ oxidoreductase | 10-methyl-3-oxo-undecanoyl-ACP + H+ + NADPH <=> 10-methyl-3-hydroxy-undecanoyl-ACP + NADP+ | cytoplasm | 1.1.1.100 | G057_RS19835 or G057_RS04265 or G057_RS10290 or G057_RS06060 or G057_RS14080 | -
beta-ketoacyl-ACP synthase | Acetyl-ACP + H+ + Malonyl-[acyl-carrier protein] => acyl carrier protein + Acetoacetyl-ACP + CO2 | cytoplasm | 2.3.1.41 | (G057_RS04255 and G057_RS04275) or G057_RS05160 | -
3-oxoacyl-[acyl-carrier-protein] reductase (n-C4:0) | Acetoacetyl-ACP + H+ + NADPH <=> (3R)-3-Hydroxyacyl-[acyl-carrier protein] + NADP+ | cytoplasm | 1.1.1.100 | G057_RS19835 or G057_RS14080 or G057_RS06060 or G057_RS10290 or G057_RS04265 | -
3-hydroxyacyl-[acyl-carrier-protein] dehydratase (n-C4:0) | (3R)-3-Hydroxyacyl-[acyl-carrier protein] => But-2-enoyl-[acyl-carrier protein] + H2O | cytoplasm | 4.2.1.59 | - | -
enoyl-[acyl-carrier-protein] reductase (NADH) (n-C4:0) | But-2-enoyl-[acyl-carrier protein] + H+ + NADH => Butyryl-ACP (n-C4:0ACP) + NAD+ | cytoplasm | 1.3.1.9 | G057_RS20595 | -
12-methyl-trans-tridec-2-enoyl-ACPNAD+ oxidoreductase (A-specific) | 12-methyl-trans-tridec-2-enoyl-ACP + H+ + NADH => 12-methyl-tridecanoyl-ACP + NAD+ | cytoplasm | 1.3.1.9 | G057_RS20595 | -
14-methyl-trans-pentadec-2-enoyl-ACPNAD+ oxidoreductase (A-specific) | 14-methyl-trans-pentadec-2-enoyl-ACP + H+ + NADH => 14-methyl-pentadecanoyl-ACP + NAD+ | cytoplasm | 1.3.1.9 | G057_RS20595 | -
enoyl-[acyl-carrier-protein] reductase (NADH) (n-C16:0) | H+ + NADH + trans-Hexadec-2-enoyl-[acyl-carrier protein] => NAD+ + Palmitoyl-ACP (n-C16:0ACP) | cytoplasm | 1.3.1.9 | G057_RS20595 | -
4-methyl-trans-pent-2-enoyl-ACPNAD+ oxidoreductase (A-specific) | 4-methyl-trans-pent-2-enoyl-ACP + H+ + NADH => 4-methyl-pentanoyl-ACP + NAD+ | cytoplasm | 1.3.1.9 | G057_RS20595 | -
6-methyl-trans-hept-2-enoyl-ACPNAD+ oxidoreductase (A-specific) | 6-methyl-trans-hept-2-enoyl-ACP + H+ + NADH => 6-methyl-heptanoyl-ACP + NAD+ | cytoplasm | 1.3.1.9 | G057_RS20595 | -
8-methyl-trans-non-2-enoyl-ACPNAD+ oxidoreductase (A-specific) | 8-methyl-trans-non-2-enoyl-ACP + H+ + NADH => 8-methyl-nonanoyl-ACP + NAD+ | cytoplasm | 1.3.1.9 | G057_RS20595 | -
3-hydroxyacyl-CoA dehydratase (3-hydroxyisobutyryl-CoA) | 2-Methylprop-2-enoyl-CoA + H2O => (S)-3-Hydroxyisobutyryl-CoA | cytoplasm | 4.2.1.17 | G057_RS05210 or G057_RS08565 | -
2-Methylprop-2-enoyl-CoA (2-Methylbut-2-enoyl-CoA) | 2-methylcrotonoyl-CoA(4-) + H2O <=> (2S,3S)-3-hydroxy-2-methylbutanoyl-CoA(4-) | cytoplasm | 4.2.1.17 | G057_RS05210 or G057_RS08565 | -
3-hydroxyacyl-CoA dehydrogenase (2-Methylacetoacetyl-CoA) | (2S,3S)-3-hydroxy-2-methylbutanoyl-CoA(4-) + NAD+ <=> 2-methylacetoacetyl-CoA(4-) + H+ + NADH | cytoplasm | 1.1.1.35 | (unknown gene and (G057_RS05210 or G057_RS08565 or G057_RS17665)) or G057_RS05210 or G057_RS17665 or G057_RS08565 | -
Fatty-Acid- Coenzyme A Ligase (Tetradecanoate) | ATP + CoA + tetradecanoate (n-C14:0) => AMP + Diphosphate + Tetradecanoyl-CoA (n-C14:0CoA) | cytoplasm | 6.2.1.3 | WP_004211032.1 or G057_RS19550 or WP_004183652.1 | -
acyl-CoA dehydrogenase (tetradecanoyl-CoA) | FAD + Tetradecanoyl-CoA (n-C14:0CoA) <=> FADH2 + trans-Tetradec-2-enoyl-CoA | cytoplasm | 1.3.3.6, 1.3.8.7, 1.3.8.8 | WP_004223003.1 or G057_RS06495 | -
3-hydroxyacyl-CoA dehydratase (3-hydroxytetradecanoyl-CoA) | (S)-3-Hydroxytetradecanoyl-CoA <=> H2O + trans-Tetradec-2-enoyl-CoA | cytoplasm | 4.2.1.17 | G057_RS08565 or G057_RS05210 | -
C160 Fatty Acid Activation | ATP + CoA + Hexadecanoate (n-C16:0) => AMP + Palmitoyl-CoA (n-C16:0CoA) + Diphosphate | cytoplasm | 6.2.1.3 | WP_004183652.1 or G057_RS19550 or WP_004211032.1 | -
acyl-CoA dehydrogenase (hexadecanoyl-CoA) | FAD + Palmitoyl-CoA (n-C16:0CoA) <=> FADH2 + trans-Hexadec-2-enoyl-CoA | cytoplasm | 1.3.3.6, 1.3.8.7, 1.3.8.8 | G057_RS06495 or WP_004223003.1 | -
3-hydroxyacyl-CoA dehydratase (3-hydroxyhexadecanoyl-CoA) | (S)-3-Hydroxyhexadecanoyl-CoA <=> H2O + trans-Hexadec-2-enoyl-CoA | cytoplasm | 4.2.1.17 | G057_RS08565 or G057_RS05210 | -
Fatty-Acid- Coenzyme A Ligase (Hexadecenoate) | ATP + CoA + Hexadecenoate (n-C16:1) <=> AMP + Hexadecenoyl-CoA (n-C16:1CoA) + Diphosphate | cytoplasm | - | G057_RS19550 or WP_004211032.1 or WP_004183652.1 | -
C180 Fatty Acid Activation | ATP + CoA + octadecanoate (n-C18:0) => AMP + Diphosphate + Stearoyl-CoA (n-C18:0CoA) | cytoplasm | 6.2.1.3 | G057_RS19550 or WP_004211032.1 or WP_004183652.1 | -
C181 Fatty Acid Activation | ATP + CoA + octadecenoate (n-C18:1) => AMP + Octadecenoyl-CoA (n-C18:1CoA) + Diphosphate | cytoplasm | 6.2.1.3 | WP_004183652.1 or G057_RS19550 or WP_004211032.1 | -
fatty-acid--CoA ligase (ANTEISO15) | ATP + CoA + Fatty acid (Anteiso-C15:0) <=> fa4coa,Anteiso-C15:0 CoA Anteisopentadecanoyl-CoA + AMP + Diphosphate | cytoplasm | 6.2.1.3 | WP_004211032.1 or G057_RS19550 or WP_004183652.1 | -
fatty-acid--CoA ligase (ANTEISO17) | ATP + CoA + Fatty acid (Anteiso-C17:0) <=> fa12coa,Anteiso-C17:0 CoA Anteisoheptadecanoyl-CoA + AMP + Diphosphate | cytoplasm | 6.2.1.3 | WP_004211032.1 or G057_RS19550 or WP_004183652.1 | -
fatty-acid--CoA ligase (ISO14) | ATP + CoA + Fatty acid (Iso-C14:0) <=> AMP + fa1coa,Iso-C14:0 CoA Isotetradecanoyl-CoA + Diphosphate | cytoplasm | 6.2.1.3 | WP_004211032.1 or G057_RS19550 or WP_004183652.1 | -
fatty-acid--CoA ligase (ISO15) | ATP + CoA + Fatty acid (Iso-C15:0) <=> AMP + fa3coa,Iso-C15:0 CoA Isopentadecanoyl-CoA + Diphosphate | cytoplasm | 6.2.1.3 | WP_004183652.1 or WP_004211032.1 or G057_RS19550 | -
fatty-acid--CoA ligase (ISO16) | ATP + CoA + Fatty acid (iso-C16:0) <=> AMP + fa6coa,Iso-C16:0 CoA Isohexadecanoyl-CoA + Diphosphate | cytoplasm | 6.2.1.3 | WP_004183652.1 or WP_004211032.1 or G057_RS19550 | -
fatty-acid--CoA ligase (ISO17) | ATP + CoA + Fatty acid (Iso-C17:0) <=> AMP + fa11coa, Iso-C17:0 CoA Isoheptadecanoyl-CoA + Diphosphate | cytoplasm | 6.2.1.3 | G057_RS19550 or WP_004211032.1 or WP_004183652.1 | -
3-hydroxyacyl-CoA dehydrogenase (acetoacetyl-CoA) | Acetoacetyl-CoA + H+ + NADH <=> (S)-3-hydroxybutanoyl-CoA(4-) + NAD+ | cytoplasm | 1.1.1.35 | ((G057_RS17665 or G057_RS08565 or G057_RS05210) and unknown gene) or G057_RS05210 or G057_RS08565 or G057_RS17665 | -
3-hydroxyacyl-CoA dehydratase (3-hydroxybutanoyl-CoA) | (S)-3-hydroxybutanoyl-CoA(4-) <=> crotonoyl-CoA(4-) + H2O | cytoplasm | 4.2.1.17 | G057_RS08565 or G057_RS05210 | -
3-hydroxyacyl-CoA dehydrogenase (3-oxohexanoyl-CoA) | 3-Oxohexanoyl-CoA + H+ + NADH <=> (S)-3-Hydroxyhexanoyl-CoA + NAD+ | cytoplasm | 1.1.1.35 | (unknown gene and (G057_RS17665 or G057_RS08565 or G057_RS05210)) or G057_RS05210 or G057_RS08565 or G057_RS17665 | -
3-hydroxyacyl-CoA dehydrogenase (3-oxooctanoyl-CoA) | 3-Oxooctanoyl-CoA + H+ + NADH <=> (S)-3-Hydroxyoctanoyl-CoA + NAD+ | cytoplasm | 1.1.1.35 | ((G057_RS05210 or G057_RS17665 or G057_RS08565) and unknown gene) or G057_RS08565 or G057_RS17665 or G057_RS05210 | -
3-hydroxyacyl-CoA dehydrogenase (3-oxodecanoyl-CoA) | 3-Oxodecanoyl-CoA + H+ + NADH <=> (S)-3-Hydroxydecanoyl-CoA + NAD+ | cytoplasm | 1.1.1.35 | (unknown gene and (G057_RS05210 or G057_RS17665 or G057_RS08565)) or G057_RS05210 or G057_RS08565 or G057_RS17665 | -
3-hydroxyacyl-CoA dehydrogenase (3-oxododecanoyl-CoA) | 3-Oxododecanoyl-CoA + H+ + NADH <=> (S)-3-Hydroxydodecanoyl-CoA + NAD+ | cytoplasm | 1.1.1.35 | ((G057_RS05210 or G057_RS08565 or G057_RS17665) and unknown gene) or G057_RS05210 or G057_RS17665 or G057_RS08565 | -
3-hydroxyacyl-CoA dehydrogenase (3-oxotetradecanoyl-CoA) | 3-Oxotetradecanoyl-CoA + H+ + NADH <=> (S)-3-Hydroxytetradecanoyl-CoA + NAD+ | cytoplasm | 1.1.1.35 | (unknown gene and (G057_RS05210 or G057_RS08565 or G057_RS17665)) or G057_RS05210 or G057_RS17665 or G057_RS08565 | -
3-hydroxyacyl-CoA dehydrogenase (3-oxohexadecanoyl-CoA) | 3-oxopalmitoyl-CoA(4-) + H+ + NADH <=> (S)-3-Hydroxyhexadecanoyl-CoA + NAD+ | cytoplasm | 1.1.1.35 | ((G057_RS05210 or G057_RS08565 or G057_RS17665) and unknown gene) or G057_RS05210 or G057_RS08565 or G057_RS17665 | -
3-hydroxyadipyl-CoA dehydrogenase (NADH) | (3S)-3-Hydroxyadipyl-CoA + NAD+ => H+ + NADH + 3-Oxoadipyl-CoA | cytoplasm | 1.1.1.35 | ((G057_RS08565 or G057_RS17665 or G057_RS05210) and unknown gene) or G057_RS05210 or G057_RS17665 or G057_RS08565 | -
Palmitoyl Coenzyme A Hydrolase | docosanoylcoa + H2O <=> CoA + Behenic acid + H+ | cytoplasm | - | WP_004211525.1 or G057_RS17480 | -
Palmitoyl Coenzyme A Hydrolase | H2O + tetracosanoyl-CoA (n-C24:0CoA) <=> CoA + H+ + lignocerate | cytoplasm | 3.1.2.2 | WP_004211525.1 or G057_RS17480 | -
RE3237 | H2O + nervonyl coenzyme A <=> CoA + H+ + nervonate | cytoplasm | - | G057_RS17480 or WP_004211525.1 | -
RE3238 | 11-cis-eicosenoyl-CoA + H2O <=> Eicosenoic acid + CoA + H+ | cytoplasm | - | WP_004211525.1 or G057_RS17480 | -
RE3239 | cis-13-docosenoyl-CoA + H2O <=> CoA + docosenoic acid (C22:1) + H+ | cytoplasm | - | G057_RS17480 or WP_004211525.1 | -

Genes: G057_RS19835, G057_RS10290, G057_RS04265, G057_RS06060, G057_RS14080, G057_RS04255, G057_RS04275, G057_RS05160, WP_004223003.1, G057_RS06495, G057_RS20595, G057_RS08565, G057_RS05210, WP_004211032.1, G057_RS19550, WP_004183652.1, G057_RS17665, WP_004211525.1, G057_RS17480